Propanoate metabolism in Bacillus pumilus ATCC 7061
Subsystem of AGORA2 Bacillus pumilus ATCC 7061, a genome-scale metabolic model of Bacillus pumilus ATCC 7061, version 2.01. It holds 14 reactions and 22 genes.

1. 2-Hydroxybutyrate:NAD+ Oxidoreductase (2HBO), EC 1.1.1.27
   2-Hydroxybutyrate + NAD+ <=> 2-Oxobutanoate + H+ + NADH  (cytosol)
   Genes: g.2139.peg.2097

2. Acetoacetyl Coenzyme A:Acetate Coa-Transferase (AACOAT), EC 6.2.1.16
   Acetoacetate + ATP + CoA => Acetoacetyl-CoA + AMP + Diphosphate  (cytosol)
   Genes: g.2139.peg.2988 or (g.2139.peg.1507 and (g.2139.peg.3114 or g.2139.peg.1507 or g.2139.peg.2026 or g.2139.peg.92 or g.2139.peg.2211 or g.2139.peg.1319 or g.2139.peg.2003 or g.2139.peg.1230 or g.2139.peg.743))

3. methylmalonyl-CoA epimerase (MME), EC 5.1.99.1
   (R)-methylmalonyl-CoA(5-) <=> (S)-methylmalonyl-CoA(5-)  (cytosol)
   Genes: g.2139.peg.1500

4. (S)-Methylmalonyl-CoA hydrolase (MMCOAH)
   H2O + (S)-methylmalonyl-CoA(5-) <=> Methylmalonate + CoA + H+  (cytosol)
   Genes: g.2139.peg.3485

5. S 2 Methyl 3 oxopropanoyl CoA pyruvate carboxyltransferase (PYRCT)
   (S)-methylmalonyl-CoA(5-) + Pyruvate <=> Oxaloacetate + Propanoyl-CoA  (cytosol)
   Genes: g.2139.peg.3034

6. Malonyl CoA pyruvate carboxytransferase (MALCOAPYRCT)
   Malonyl-CoA + Pyruvate <=> Acetyl-CoA + Oxaloacetate  (cytosol)
   Genes: g.2139.peg.3034

7. 2-Methylcitrate Synthase (MCITS), EC 2.3.3.5
   H2O + Oxaloacetate + Propanoyl-CoA => 2-methylcitrate(3-) + CoA + H+  (cytosol)
   Genes: g.2139.peg.2318

8. 2-methylcitrate dehydratase (MCITD), EC 4.2.1.79
   2-methylcitrate(3-) => (Z)-but-2-ene-1,2,3-tricarboxylate + H2O  (cytosol)
   Genes: g.2139.peg.2595

9. 2-Methylisocitrate Dehydratase (MICITDr), EC 4.2.1.99
   (Z)-but-2-ene-1,2,3-tricarboxylate + H2O <=> (2S,3R)-3-hydroxybutane-1,2,3-tricarboxylate  (cytosol)
   Genes: g.2139.peg.265

10. methylisocitrate lyase (MCITL2), EC 4.1.3.30
   (2S,3R)-3-hydroxybutane-1,2,3-tricarboxylate <=> Pyruvate + Succinate  (cytosol)
   Genes: g.2139.peg.2793

11. Phosphate acetyltransferase (PTA2), EC 2.3.1.8
   phosphate + Propanoyl-CoA => CoA + Propanoyl phosphate  (cytosol)
   Genes: g.2139.peg.1955

12. Propionate kinase (PPAKr), EC 2.7.2.1
   ADP + Propanoyl phosphate <=> ATP + Propionate  (cytosol)
   Genes: g.2139.peg.2262

13. Acetate Coenzyme A Ligase (ADP-Forming) (ACCOAL), EC 6.2.1.13
   ATP + CoA + Propionate => ADP + phosphate + Propanoyl-CoA  (cytosol)
   Genes: g.2139.peg.3375 and unknown gene

14. 3-Oxopropanoate:NADP+ oxidoreductase (decarboxylating, CoA-acetylating) (MMSAD5)
   CoA + 3-oxopropanoate + NADP+ <=> H+ + Malonyl-CoA + NADPH  (cytosol)
   Genes: g.2139.peg.1802

Genes: g.2139.peg.2097, g.2139.peg.2988, g.2139.peg.1507, g.2139.peg.3114, g.2139.peg.2026, g.2139.peg.92, g.2139.peg.2211, g.2139.peg.1319, g.2139.peg.2003, g.2139.peg.1230, g.2139.peg.743, g.2139.peg.3375, g.2139.peg.3034, g.2139.peg.2595, g.2139.peg.2793, g.2139.peg.2318, g.2139.peg.265, g.2139.peg.3485, g.2139.peg.1500, g.2139.peg.1802, g.2139.peg.2262, g.2139.peg.1955